methylaspartate cycle in an organism or community that the file does not name
Subsystem of MAG4 (Sahak212/metabolic_models), a genome-scale metabolic model of an organism or community that the file does not name. It holds 27 reactions and 13 genes.

1. L-Glutamate:NAD+ oxidoreductase (deaminating), EC 1.4.1.3
   H2O + NAD + L-Glutamate ⇌ H+ + NH3 + NADH + 2-Oxoglutarate  (cytosol)
   Genes: contig_4_1233734_1235047
   KEGG R00243; MetaNetX MNXR100085

2. (S)-malate:NAD+ oxidoreductase, EC 1.1.1.37
   NAD + L-Malate ⇌ H+ + NADH + Oxaloacetate  (cytosol)
   Genes: contig_2_687275_688189
   KEGG R00342; MetaNetX MNXR101439

3. acetyl-CoA:oxaloacetate C-acetyltransferase (thioester-hydrolysing), EC 2.3.3.3, 2.3.3.16, 2.3.3.1, 4.1.3.7
   H2O + Oxaloacetate + Acetyl-CoA → H+ + CoA + Citrate  (cytosol)
   Genes: contig_4_1058319_1057105
   KEGG R00351; MetaNetX MNXR96920

4. citrate hydroxymutase, EC 4.2.1.3, 4.2.1.4
   Citrate ⇌ Isocitrate  (cytosol)
   Genes: contig_5_6930_5185
   KEGG R01324; MetaNetX MNXR95384

5. Isocitrate:NADP+ oxidoreductase (decarboxylating), EC 1.1.1.42
   NADP + Isocitrate → CO2 + 2-Oxoglutarate + NADPH  (cytosol)
   Genes: contig_4_1054956_1053967
   KEGG R00267; MetaNetX MNXR100781

6. Isocitrate:NADP+ oxidoreductase (decarboxylating), EC 1.1.1.42
   NADP + Isocitrate ⇌ H+ + NADPH + Oxalosuccinate  (cytosol)
   Genes: contig_4_1054956_1053967
   KEGG R01899; MetaNetX MNXR105340

7. oxalosuccinate carboxy-lyase (2-oxoglutarate-forming), EC 1.1.1.42
   H+ + Oxalosuccinate → CO2 + 2-Oxoglutarate  (cytosol)
   Genes: contig_4_1054956_1053967
   KEGG R00268; MetaNetX MNXR105305

8. Isocitrate:NADP+ oxidoreductase, EC 1.1.1.42
   NADP + D-threo-Isocitric acid ⇌ H+ + NADPH + Oxalosuccinate  (cytosol)
   Genes: contig_4_1054956_1053967

9. Isocitrate:NADP+ oxidoreductase, EC 1.1.1.42
   NADP + D-erythro-Isocitric acid ⇌ H+ + NADPH + Oxalosuccinate  (cytosol)
   Genes: contig_4_1054956_1053967

10. isocitrate hydro-lyase (cis-aconitate-forming), EC 4.2.1.3, 4.2.1.4
   Isocitrate ⇌ H2O + cis-Aconitate  (cytosol)
   Genes: contig_5_6930_5185
   KEGG R01900; MetaNetX MNXR95387

11. citrate hydro-lyase (cis-aconitate-forming), EC 4.2.1.3, 4.2.1.4
   Citrate ⇌ H2O + cis-Aconitate  (cytosol)
   Genes: contig_5_6930_5185
   KEGG R01325; MetaNetX MNXR95386

12. isocitrate hydro-lyase (cis-aconitate-forming), EC 4.2.1.3, 4.2.1.4
   D-threo-Isocitric acid ⇌ H2O + cis-Aconitate  (cytosol)
   Genes: contig_5_6930_5185

13. isocitrate hydro-lyase (cis-aconitate-forming), EC 4.2.1.3, 4.2.1.4
   D-erythro-Isocitric acid ⇌ H2O + cis-Aconitate  (cytosol)
   Genes: contig_5_6930_5185

14. citrate hydroxymutase, EC 4.2.1.3, 4.2.1.4
   Citrate ⇌ D-threo-Isocitric acid  (cytosol)
   Genes: contig_5_6930_5185

15. Isocitrate:NADP+ oxidoreductase (decarboxylating), EC 1.1.1.42
   NADP + D-threo-Isocitric acid → CO2 + 2-Oxoglutarate + NADPH  (cytosol)
   Genes: contig_4_1054956_1053967

16. citrate hydroxymutase, EC 4.2.1.3, 4.2.1.4
   Citrate ⇌ D-erythro-Isocitric acid  (cytosol)
   Genes: contig_5_6930_5185

17. Isocitrate:NADP+ oxidoreductase (decarboxylating), EC 1.1.1.42
   NADP + D-erythro-Isocitric acid → CO2 + 2-Oxoglutarate + NADPH  (cytosol)
   Genes: contig_4_1054956_1053967

18. (R)-Methylmalonyl-CoA CoA-carbonylmutase, EC 5.4.99.2
   L-methylmalonyl-CoA ⇌ Succinyl-CoA  (cytosol)
   Genes: contig_2_682352_683986
   KEGG R00833; MetaNetX MNXR101661

19. Succinate:CoA ligase (ADP-forming), EC 6.2.1.5
   ATP + CoA + Succinate ⇌ Phosphate + ADP + Succinyl-CoA  (cytosol)
   Genes: contig_2_681426_682286 and contig_2_680254_681354
   KEGG R00405; MetaNetX MNXR104635

20. (S)-malate hydro-lyase (fumarate-forming), EC 4.2.1.2
   L-Malate ⇌ H2O + Fumarate  (cytosol)
   KEGG R01082; MetaNetX MNXR99705

21. fumarate reductase, EC 1.3.5.1
   Fumarate + Menaquinol 8 → Succinate + Menaquinone 8  (cytosol)
   Genes: (contig_2_332101_333807 or contig_4_202055_200385) and contig_3_155249_153459

22. fumarate reductase complex (i.e. FRD, involved in anaerobic respiration, repressed in aerobic respiration), EC 1.3.5.1
   Succinate + Ubiquinone-8 → Fumarate + Ubiquinol-8  (cytosol)
   Genes: contig_2_332101_333807 or contig_4_202055_200385

23. fumarate reductase, EC 1.3.5.1
   Fumarate + 2-Demethylmenaquinol 8 → Succinate + 2-Demethylmenaquinone 8  (cytosol)
   Genes: (contig_2_332101_333807 or contig_4_202055_200385) and contig_3_155249_153459

24. Succinic dehydrogenase, EC 1.3.5.1
   Succinate + Ubiquinone-6 → Fumarate + Ubiquinol-6  (cytosol)
   Genes: contig_2_332101_333807 or contig_4_202055_200385

25. succinate dehydrogenase (menaquinol 7:0 proton), EC 1.3.5.1
   Fumarate [cytosol] + mql7 [extracellular space] ⇌ Succinate [cytosol] + Menaquinone 7 [extracellular space]
   Genes: (contig_2_332101_333807 or contig_4_202055_200385) and contig_3_155249_153459

26. succinate dehydrogenase (methylmenaquinol 7: 0proton), EC 1.3.5.1
   Fumarate [cytosol] + methymenaquinol 7 [extracellular space] → Succinate [cytosol] + methylmenaquinone 7 [extracellular space]
   Genes: (contig_2_332101_333807 or contig_4_202055_200385) and contig_3_155249_153459

27. butanoyl-CoA:carbon-dioxide ligase (ADP-forming), EC 6.4.1.3
   4 H+ + ATP + H2CO3 + Butyryl-CoA → Phosphate + ADP + Ethylmalonyl-CoA  (cytosol)
   Genes: contig_2_684948_686480 or contig_4_420252_421802
   KEGG R08924; MetaNetX MNXR112415

Genes: contig_4_1233734_1235047, contig_4_1054956_1053967, contig_2_687275_688189, contig_4_1058319_1057105, contig_2_681426_682286, contig_2_680254_681354, contig_2_682352_683986, contig_5_6930_5185, contig_2_332101_333807, contig_4_202055_200385, contig_3_155249_153459, contig_2_684948_686480, contig_4_420252_421802